mycolate biosynthesis in an organism or community that the file does not name
Subsystem of MAG9 (Sahak212/metabolic_models), a genome-scale metabolic model of an organism or community that the file does not name. It holds 51 reactions and 6 genes.

- H+ + NADH + But-2-enoyl-[acyl-carrier protein] -> NAD + Butyryl-ACP in the cytosol. Butyryl-[acyl-carrier protein]:malonyl-CoA C-acyltransferase(decarboxylating, oxoacyl- and enoyl-reducing) (EC 1.3.1.9), encoded by contig_201_pilon_pilon_773542_772019 or contig_201_pilon_pilon_734694_735593.
- H+ + Butyryl-ACP + Malonyl-acyl-carrierprotein- -> CO2 + 3-Oxohexanoyl-[acp] + ACP in the cytosol. butyryl-[acyl-carrier protein]:malonyl-[acyl-carrier-protein] C-acyltransferase (decarboxylating) (EC 2.3.1.179, 2.3.1.41), encoded by contig_201_pilon_pilon_773542_772019 or contig_201_pilon_pilon_737302_738534 or contig_201_pilon_pilon_733702_734673.
- NADP + D-3-Hydroxyhexanoyl-[acp] <-> H+ + NADPH + 3-Oxohexanoyl-[acp] in the cytosol. (3R)-3-Hydroxyhexanoyl-[acyl-carrier-protein]:NADP+ oxidoreductase (EC 2.3.1.86), encoded by contig_201_pilon_pilon_773542_772019 or contig_201_pilon_pilon_736558_737271.
- Acetyl-CoA + ACP <-> CoA + Acetyl-ACP in the cytosol. acetyl-CoA:[acyl-carrier-protein] S-acetyltransferase (EC 2.3.1.180), encoded by contig_201_pilon_pilon_733702_734673 or contig_201_pilon_pilon_773542_772019.
- H+ + Malonyl-acyl-carrierprotein- + Acetyl-ACP -> CO2 + Acetoacetyl-ACP + ACP in the cytosol. Acyl-[acyl-carrier-protein]:malonyl-[acyl-carrier-protein] C-acyltransferase (decarboxylating) (EC 2.3.1.179, 2.3.1.41), encoded by contig_201_pilon_pilon_773542_772019 or contig_201_pilon_pilon_737302_738534 or contig_201_pilon_pilon_733702_734673.
- NADP + (R)-3-Hydroxybutanoyl-[acyl-carrier protein] <-> H+ + NADPH + Acetoacetyl-ACP in the cytosol. (3R)-3-Hydroxybutanoyl-[acyl-carrier protein]:NADP+ oxidoreductase (EC 2.3.1.86), encoded by contig_201_pilon_pilon_773542_772019 or contig_201_pilon_pilon_736558_737271.
- Malonyl-CoA + ACP -> CoA + Malonyl-acyl-carrierprotein- in the cytosol. Malonyl-CoA:[acyl-carrier-protein] S-malonyltransferase (EC 2.3.1.39), encoded by contig_201_pilon_pilon_773542_772019 or contig_201_pilon_pilon_735623_736540.
- H+ + Octanoyl-ACP + Malonyl-acyl-carrierprotein- -> CO2 + 3-oxodecanoyl-acp + ACP in the cytosol. Octanoyl-[acyl-carrier protein]:malonyl-[acyl-carrier-protein] C-acyltransferase (decarboxylating) (EC 2.3.1.179, 2.3.1.41), encoded by contig_201_pilon_pilon_773542_772019 or contig_201_pilon_pilon_737302_738534 or contig_201_pilon_pilon_733702_734673.
- H+ + NADPH + 3-oxodecanoyl-acp -> NADP + (R)-3-Hydroxydecanoyl-[acyl-carrier protein] in the cytosol. (3R)-3-Hydroxydecanoyl-[acyl-carrier-protein]:NADP+ oxidoreductase (EC 2.3.1.86), encoded by contig_201_pilon_pilon_773542_772019 or contig_201_pilon_pilon_736558_737271.
- (R)-3-Hydroxydecanoyl-[acyl-carrier protein] <-> H2O + (2E)-Decenoyl-[acp] in the cytosol. (3R)-3-Hydroxybutanoyl-[acyl-carrier-protein] hydro-lyase (EC 2.3.1.86), encoded by contig_201_pilon_pilon_773542_772019.
- H+ + NADH + (2E)-Decenoyl-[acp] -> NAD + Decanoyl-ACP in the cytosol. Decanoyl-[acyl-carrier protein]:malonyl-CoA C-acyltransferase(decarboxylating, oxoacyl- and enoyl-reducing) (EC 1.3.1.9), encoded by contig_201_pilon_pilon_773542_772019 or contig_201_pilon_pilon_734694_735593.
- H+ + Decanoyl-ACP + Malonyl-acyl-carrierprotein- -> CO2 + 3-oxododecanoyl-acp + ACP in the cytosol. Decanoyl-[acyl-carrier protein]:malonyl-[acyl-carrier-protein] C-acyltransferase (decarboxylating) (EC 2.3.1.179, 2.3.1.41), encoded by contig_201_pilon_pilon_773542_772019 or contig_201_pilon_pilon_737302_738534 or contig_201_pilon_pilon_733702_734673.
- NADP + D-3-Hydroxydodecanoyl-[acp] <-> H+ + NADPH + 3-oxododecanoyl-acp in the cytosol. (3R)-3-Hydroxydodecanoyl-[acyl-carrier-protein]:NADP+ oxidoreductase (EC 2.3.1.86), encoded by contig_201_pilon_pilon_773542_772019 or contig_201_pilon_pilon_736558_737271.
- H+ + Myristoyl-ACP + Malonyl-acyl-carrierprotein- -> CO2 + 3-oxohexadecanoyl-acp + ACP in the cytosol. Tetradecanoyl-[acyl-carrier protein]:malonyl-[acyl-carrier-protein] C-acyltransferase (decarboxylating) (EC 2.3.1.179, 2.3.1.41), encoded by contig_201_pilon_pilon_773542_772019 or contig_201_pilon_pilon_737302_738534 or contig_201_pilon_pilon_733702_734673.
- NADP + R-3-hydroxypalmitoyl-acyl-carrierprotein- <-> H+ + NADPH + 3-oxohexadecanoyl-acp in the cytosol. (3R)-3-Hydroxypalmitoyl-[acyl-carrier-protein]:NADP+ oxidoreductase (EC 2.3.1.86), encoded by contig_201_pilon_pilon_773542_772019 or contig_201_pilon_pilon_736558_737271.
- H+ + Dodecanoyl-ACP + Malonyl-acyl-carrierprotein- -> CO2 + 3-oxotetradecanoyl-acp + ACP in the cytosol. dodecanoyl-[acyl-carrier-protein]:malonyl-[acyl-carrier-protein] C-acyltransferase (decarboxylating) (EC 2.3.1.179, 2.3.1.41), encoded by contig_201_pilon_pilon_773542_772019 or contig_201_pilon_pilon_737302_738534 or contig_201_pilon_pilon_733702_734673.
- NADP + HMA <-> H+ + NADPH + 3-oxotetradecanoyl-acp in the cytosol. (3R)-3-Hydroxytetradecanoyl-[acyl-carrier-protein]:NADP+ oxidoreductase (EC 2.3.1.86), encoded by contig_201_pilon_pilon_773542_772019 or contig_201_pilon_pilon_736558_737271.
- H+ + Hexanoyl-ACP + Malonyl-acyl-carrierprotein- -> CO2 + 3-oxooctanoyl-acp + ACP in the cytosol. hexanoyl-[acyl-carrier protein]:malonyl-[acyl-carrier-protein] C-acyltransferase (decarboxylating) (EC 2.3.1.179, 2.3.1.41), encoded by contig_201_pilon_pilon_773542_772019 or contig_201_pilon_pilon_737302_738534 or contig_201_pilon_pilon_733702_734673.
- NADP + (R)-3-Hydroxyoctanoyl-[acyl-carrier protein] <-> H+ + NADPH + 3-oxooctanoyl-acp in the cytosol. (3R)-3-Hydroxyoctanoyl-[acyl-carrier-protein]:NADP+ oxidoreductase (EC 2.3.1.86), encoded by contig_201_pilon_pilon_773542_772019 or contig_201_pilon_pilon_736558_737271.
- H+ + Malonyl-acyl-carrierprotein- + cis-dec-3-enoyl-[acyl-carrier protein] -> CO2 + ACP + 3-oxo-cis-dodec-5-enoyl-[acyl-carrier protein] in the cytosol. 3-oxoacyl-[acyl-carrier-protein] synthase (n-C12:1) (EC 2.3.1.179, 2.3.1.41), encoded by contig_201_pilon_pilon_737302_738534.
- H+ + NADPH + 3-oxo-cis-dodec-5-enoyl-[acyl-carrier protein] <-> NADP + (R)-3-hydroxy-cis-dodec-5-enoyl-[acyl-carrier protein] in the cytosol. 3-oxoacyl-[acyl-carrier-protein] reductase (n-C12:1) (EC 1.1.1.100), encoded by contig_201_pilon_pilon_736558_737271.
- H+ + Malonyl-acyl-carrierprotein- + cis-dodec-5-enoyl-[acyl-carrier protein] -> CO2 + ACP + 3-oxo-cis-myristol-7-eoyl-[acyl-carrier protein] in the cytosol. 3-oxoacyl-[acyl-carrier-protein] synthase (n-C14:1) (EC 2.3.1.179, 2.3.1.41), encoded by contig_201_pilon_pilon_737302_738534.
- H+ + NADPH + 3-oxo-cis-myristol-7-eoyl-[acyl-carrier protein] <-> NADP + (R)-3-hydroxy-cis-myristol-7-eoyl-[acyl-carrier protein] in the cytosol. 3-oxoacyl-[acyl-carrier-protein] reductase (n-C14:1) (EC 1.1.1.100), encoded by contig_201_pilon_pilon_736558_737271.
- H+ + Malonyl-acyl-carrierprotein- + Tetradecenoyl-ACP -> CO2 + ACP + 3-oxo-cis-palm-9-eoyl-[acyl-carrier protein] in the cytosol. 3-oxoacyl-[acyl-carrier-protein] synthase (n-C16:1) (EC 2.3.1.179, 2.3.1.41), encoded by contig_201_pilon_pilon_737302_738534.
- H+ + NADPH + 3-oxo-cis-palm-9-eoyl-[acyl-carrier protein] <-> NADP + (R)-3-hydroxy-cis-palm-9-eoyl-[acyl-carrier protein] in the cytosol. 3-oxoacyl-[acyl-carrier-protein] reductase (n-C16:1) (EC 1.1.1.100), encoded by contig_201_pilon_pilon_736558_737271.
- H+ + Malonyl-acyl-carrierprotein- + Palmitoyl-ACP -> CO2 + ACP + 3-Oxooctadecanoyl-[acyl-carrier protein] in the cytosol. 3-oxoacyl-[acyl-carrier-protein] synthase (n-C18:0) (EC 2.3.1.179, 2.3.1.41), encoded by contig_201_pilon_pilon_737302_738534.
- H+ + NADPH + 3-Oxooctadecanoyl-[acyl-carrier protein] <-> NADP + R-3-Hydroxyoctadecanoyl-acyl-carrierprotein- in the cytosol. 3-oxoacyl-[acyl-carrier-protein] reductase (n-C18:0) (EC 1.1.1.100), encoded by contig_201_pilon_pilon_736558_737271.
- H+ + Malonyl-acyl-carrierprotein- + Hexadecenoyl-ACP -> CO2 + ACP + 3-oxo-cis-vacc-11-enoyl-[acyl-carrier protein] in the cytosol. 3-oxoacyl-[acyl-carrier-protein] synthase (n-C18:1) (EC 2.3.1.179, 2.3.1.41), encoded by contig_201_pilon_pilon_737302_738534.
- H+ + NADPH + 3-oxo-cis-vacc-11-enoyl-[acyl-carrier protein] <-> NADP + (R)-3-hydroxy-cis-vacc-11-enoyl-[acyl-carrier protein] in the cytosol. 3-oxoacyl-[acyl-carrier-protein] reductase (n-C18:1) (EC 1.1.1.100), encoded by contig_201_pilon_pilon_736558_737271.
- 12 H+ + 8 NADPH + 4 Malonyl-acyl-carrierprotein- + Iso-C6:0 ACP -> 4 H2O + 4 CO2 + 8 NADP + 4 ACP + Iso-C14:0 ACP in the cytosol. b-ketoacyl synthetase (Iso-C14:0) (EC 2.3.1.179, 2.3.1.41), encoded by contig_201_pilon_pilon_737302_738534.
- 12 H+ + 8 NADPH + 4 Malonyl-acyl-carrierprotein- + Iso-C7:0 ACP -> 4 H2O + 4 CO2 + 8 NADP + 4 ACP + iso-C15:0 ACP in the cytosol. b-ketoacyl synthetase (Iso-C15:0) (EC 2.3.1.179, 2.3.1.41), encoded by contig_201_pilon_pilon_737302_738534.
- 15 H+ + 10 NADPH + 5 Malonyl-acyl-carrierprotein- + Fatty Acid (n-C5:0 ACP) -> 5 H2O + 5 CO2 + 10 NADP + 5 ACP + pentadecanoyl-ACP (n-C15:0ACP) in the cytosol. b-ketoacyl synthetase (C15:0) (EC 2.3.1.179, 2.3.1.41), encoded by contig_201_pilon_pilon_737302_738534.
- 15 H+ + 10 NADPH + 5 Malonyl-acyl-carrierprotein- + Iso-C6:0 ACP -> 5 H2O + 5 CO2 + 10 NADP + 5 ACP + Iso-C16:0 ACP in the cytosol. b-ketoacyl synthetase (Iso-C16:0) (EC 2.3.1.179, 2.3.1.41), encoded by contig_201_pilon_pilon_737302_738534.
- 18 H+ + 12 NADPH + 6 Malonyl-acyl-carrierprotein- + Fatty Acid (n-C5:0 ACP) -> 6 H2O + 6 CO2 + 12 NADP + 6 ACP + heptadecanoyl-ACP (n-C17:0ACP) in the cytosol. b-ketoacyl synthetase (C17:0) (EC 2.3.1.179, 2.3.1.41), encoded by contig_201_pilon_pilon_737302_738534.
- H+ + Malonyl-acyl-carrierprotein- -> CO2 + Acetyl-ACP in the cytosol. MALONYL-ACPDECARBOX-RXN (EC 2.3.1.179, 2.3.1.41), encoded by contig_201_pilon_pilon_737302_738534.
- H+ + NADH + (2E)-Dodecenoyl-[acp] -> NAD + Dodecanoyl-ACP in the cytosol. Dodecanoyl-[acyl-carrier protein]:malonyl-CoA C-acyltransferase(decarboxylating, oxoacyl- and enoyl-reducing) (EC 1.3.1.9), encoded by contig_201_pilon_pilon_773542_772019 or contig_201_pilon_pilon_734694_735593.
- D-3-Hydroxyhexanoyl-[acp] <-> H2O + (2E)-Hexenoyl-[acp] in the cytosol. (3R)-3-Hydroxybutanoyl-[acyl-carrier-protein] hydro-lyase (EC 2.3.1.86), encoded by contig_201_pilon_pilon_773542_772019.
- H+ + NADH + (2E)-Hexenoyl-[acp] -> NAD + Hexanoyl-ACP in the cytosol. Hexanoyl-[acyl-carrier protein]:malonyl-CoA C-acyltransferase(decarboxylating, oxoacyl- and enoyl-reducing) (EC 1.3.1.9), encoded by contig_201_pilon_pilon_773542_772019 or contig_201_pilon_pilon_734694_735593.
- R-3-hydroxypalmitoyl-acyl-carrierprotein- <-> H2O + (2E)-Hexadecenoyl-[acp] in the cytosol. (3R)-3-Hydroxypalmitoyl-[acyl-carrier-protein] hydro-lyase (EC 2.3.1.86), encoded by contig_201_pilon_pilon_773542_772019.
- H+ + NADH + (2E)-Hexadecenoyl-[acp] -> NAD + hexadecanoyl-acp in the cytosol. Hexadecanoyl-[acyl-carrier protein]:malonyl-CoA C-acyltransferase(decarboxylating, oxoacyl- and enoyl-reducing) (EC 1.3.1.9), encoded by contig_201_pilon_pilon_773542_772019 or contig_201_pilon_pilon_734694_735593.
- H+ + NADH + (2E)-Hexadecenoyl-[acp] -> NAD + Palmitoyl-ACP in the cytosol. trans hexadecenoyl-[acp] reductase (EC 1.3.1.9), encoded by contig_201_pilon_pilon_734694_735593.
- (R)-3-Hydroxyoctanoyl-[acyl-carrier protein] -> H2O + (2E)-Octenoyl-[acp] in the cytosol. (3R)-3-Hydroxybutanoyl-[acyl-carrier-protein] hydro-lyase (EC 2.3.1.86), encoded by contig_201_pilon_pilon_773542_772019.
- H+ + NADH + (2E)-Octenoyl-[acp] -> NAD + Octanoyl-ACP in the cytosol. Octanoyl-[acyl-carrier protein]:malonyl-CoA C-acyltransferase(decarboxylating, oxoacyl- and enoyl-reducing) (EC 1.3.1.9), encoded by contig_201_pilon_pilon_773542_772019 or contig_201_pilon_pilon_734694_735593.
- HMA <-> H2O + (2E)-Tetradecenoyl-[acp] in the cytosol. (3R)-3-Hydroxypalmitoyl-[acyl-carrier-protein] hydro-lyase (EC 2.3.1.86), encoded by contig_201_pilon_pilon_773542_772019.
- H+ + NADH + (2E)-Tetradecenoyl-[acp] -> NAD + Myristoyl-ACP in the cytosol. Tetradecanoyl-[acyl-carrier protein]:malonyl-CoA C-acyltransferase(decarboxylating, oxoacyl- and enoyl-reducing) (EC 1.3.1.9), encoded by contig_201_pilon_pilon_773542_772019 or contig_201_pilon_pilon_734694_735593.
- H+ + NADH + trans-2,3-Dehydroacyl-[acyl-carrier protein] -> NAD + Acyl-[acyl-carrier protein] in the cytosol. acyl-[acyl-carrier-protein]:NAD+ oxidoreductase (EC 1.3.1.9), encoded by contig_201_pilon_pilon_734694_735593.
- H+ + NADH + (2E)-Octadecenoyl-[acp] -> NAD + Stearoyl-[acyl-carrier protein] in the cytosol. rxn07579 (EC 1.3.1.9), encoded by contig_201_pilon_pilon_734694_735593.
- H+ + NADH + trans-3-cis-5-dodecenoyl-[acyl-carrier protein] <-> NAD + cis-dodec-5-enoyl-[acyl-carrier protein] in the cytosol. enoyl-[acyl-carrier-protein] reductase (NADH) (n-C12:1) (EC 1.3.1.9), encoded by contig_201_pilon_pilon_734694_735593.
- H+ + NADH + trans-3-cis-7-myristoleoyl-[acyl-carrier protein] <-> NAD + Tetradecenoyl-ACP in the cytosol. enoyl-[acyl-carrier-protein] reductase (NADH) (n-C14:1) (EC 1.3.1.9), encoded by contig_201_pilon_pilon_734694_735593.
- H+ + NADH + trans-3-cis-9-palmitoleoyl-[acyl-carrier protein] <-> NAD + Hexadecenoyl-ACP in the cytosol. enoyl-[acyl-carrier-protein] reductase (NADH) (n-C16:1) (EC 1.3.1.9), encoded by contig_201_pilon_pilon_734694_735593.
- H+ + NADH + trans-3-cis-11-vacceoyl-[acyl-carrier protein] <-> NAD + Octadecenoyl-ACP in the cytosol. enoyl-[acyl-carrier-protein] reductase (NADH) (n-C18:1) (EC 1.3.1.9), encoded by contig_201_pilon_pilon_734694_735593.

Genes: contig_201_pilon_pilon_773542_772019, contig_201_pilon_pilon_734694_735593, contig_201_pilon_pilon_736558_737271, contig_201_pilon_pilon_737302_738534, contig_201_pilon_pilon_733702_734673, contig_201_pilon_pilon_735623_736540